# De Novo Triacylglycerol Biosynthesis TG(a-21:0/12:0/18:0) (SMP0103061, PW104101)

Organism: Mus musculus
Category: Metabolic
Propagated by homology from PW038805

## Steps
1. NADH + Dihydroxyacetone phosphate + Hydrogen Ion => NAD + Glycerol 3-phosphate; enzyme: Glycerol-3-phosphate dehydrogenase [NAD(+)], cytoplasmic (Gpd1)
2. Anteisoheneicosanoyl-CoA + Glycerol 3-phosphate => Coenzyme A + LPA(a-21:0/0:0); enzyme: Glycerol-3-phosphate acyltransferase 1, mitochondrial (Gpam)
3. Transport: LPA(a-21:0/0:0) [Mitochondrial Outer Membrane] => LPA(a-21:0/0:0) [Endoplasmic Reticulum Membrane]
4. Lauroyl-CoA + LPA(a-21:0/0:0) => Coenzyme A + PA(a-21:0/12:0); enzyme: 1-acyl-sn-glycerol-3-phosphate acyltransferase beta (Agpat2)
5. PA(a-21:0/12:0) + Water => DG(a-21:0/12:0/0:0) + Phosphate; enzyme: Phosphatidate phosphatase LPIN1 (Lpin1)
6. DG(a-21:0/12:0/0:0) + Stearoyl-CoA => Coenzyme A + TG(a-21:0/12:0/18:0); enzyme: Diacylglycerol O-acyltransferase 1 (Dgat1)

## Linked pathways
Glycolysis via Dihydroxyacetone phosphate

## Proteins
Diacylglycerol O-acyltransferase 1 (Dgat1, Q9Z2A7); Glycerol-3-phosphate acyltransferase 1, mitochondrial (Gpam, Q61586); Phosphatidate phosphatase LPIN1 (Lpin1, Q91ZP3); 1-acyl-sn-glycerol-3-phosphate acyltransferase beta (Agpat2, Q8K3K7); Glycerol-3-phosphate dehydrogenase [NAD(+)], cytoplasmic (Gpd1, P13707)

## Metabolites
Anteisoheneicosanoyl-CoA; Coenzyme A; DG(a-21:0/12:0/0:0); Dihydroxyacetone phosphate; Glycerol 3-phosphate; Hydrogen Ion; LPA(a-21:0/0:0); Lauroyl-CoA; NAD; NADH; PA(a-21:0/12:0); Phosphate; Stearoyl-CoA; TG(a-21:0/12:0/18:0); Water

## Summary
A triglyceride (TG, triacylglycerol, TAG, or triacylglyceride) is an ester derived from glycerol and three fatty acids. Triglycerides are the main constituents of body fat in humans and other animals, as well as vegetable fat. They are also present in the blood to enable the bidirectional transference of adipose fat and blood glucose from the liver, and are a major component of human skin oils (Wikipedia). De novo biosynthesis of triglycerides is also known as the phosphatidic acid pathway, and it is mainly associated with the liver and adipose tissue. All membrane-localized enzymes are coloured dark green in the image. First, dihydroxyacetone phosphate (or glycerone phosphate) from glycolysis is used by the cytosolic enzyme glycerol-3-phosphate dehydrogenase [NAD(+)] to synthesize sn-glycerol 3-phosphate. Second, the mitochondrial outer membrane enzyme glycerol-3-phosphate acyltransferase esterifies an acyl-group to the sn-1 position of sn-glycerol 3-phosphate to form 1-acyl-sn-glycerol 3-phosphate (lysophosphatidic acid or LPA). The next three steps are localized to the endoplasmic reticulum membrane. The enzyme 1-acyl-sn-glycerol-3-phosphate acyltransferase converts LPA into phosphatidic acid (1,2-diacyl-sn-glycerol 3-phosphate) by esterifying an acyl-group to the sn-2 position of the glycerol backbone. Next, magnesium-dependent phosphatidate phosphatase catalyzes the conversion of phosphatidic acid into diacylglycerol. Last, the enzyme diacylglycerol O-acyltransferase synthesizes triacylglycerol from diacylglycerol and a fatty acyl-CoA.

## References
PMID 8944226